Glycerolipid metabolism in Clostridium sp. CAG:221 (metagenomic species pangenome msp_0697)
Subsystem of Gut microbiome atlas model msp_0697, a genome-scale metabolic model of Clostridium sp. CAG:221 (metagenomic species pangenome msp_0697). It holds 11 reactions.
The model file names no subsystems; reactions are grouped by the subsystem or pathway that their identifiers have in BiGG, VMH, KEGG or MetaCyc, so a group may be only a fragment of its pathway.

- NADH + H+ + D-Glyceraldehyde => NAD + Glycerol in the cytosol. Glycerol:NAD+ oxidoreductase (EC 1.1.1.1, 1.1.1.2, 1.1.1.21, 1.1.1.72), no gene assigned.
- NADPH + H+ + D-Glyceraldehyde => NADP + Glycerol in the cytosol. Glycerol:NADP+ oxidoreductase (EC 1.1.1.1, 1.1.1.2, 1.1.1.21, 1.1.1.72), no gene assigned.
- H2O + Glyceride => Carboxylic acid + H+ + Glycerol in the cytosol. Glycerol-ester acylhydrolase (EC 3.1.1.23, 3.1.1.79), no gene assigned.
- H2O + NAD + D-Glyceraldehyde => NADH + 2 H+ + Glycerate in the cytosol. D-Glyceraldehyde:NAD+ oxidoreductase (EC 1.2.1.3), no gene assigned.
- Glycerol-3-phosphate + Acyl-CoA => CoA + 1-Acyl-sn-glycerol 3-phosphate in the cytosol. acyl-CoA:sn-glycerol-3-phosphate 1-O-acyltransferase (EC 2.3.1.15), no gene assigned.
- 1-Acyl-sn-glycerol 3-phosphate + Acyl-CoA => CoA + 1,2-diacyl-sn-glycerol 3-phosphate in the cytosol. 1-acylglycerol-3-phosphate O-acyltransferase (EC 2.3.1.51), no gene assigned.
- H2O + DGDG => Galactose + MGDG in the cytosol. Digalactosyl-diacylglycerol galactohydrolase (EC 3.2.1.22), no gene assigned.
- ATP + 1,2-Diacyl-sn-glycerol => ADP + 1,2-diacyl-sn-glycerol 3-phosphate in the cytosol. ATP:1,2-diacylglycerol 3-phosphotransferase (EC 2.7.1.107), no gene assigned.
- UDP-glucose + 1,2-Diacyl-sn-glycerol <=> UDP + Glcbeta1->3acyl2Gro in the cytosol. UDPglucose:1,2-diacylglycerol 3-D-glucosyltransferase (EC 2.4.1.157), no gene assigned.
- UDP-glucose + Glcbeta1->3acyl2Gro <=> UDP + Diglucosyl-diacylglycerol in the cytosol. Diglucosyl diacylglycerol synthase (EC 2.4.1.-), no gene assigned.
- Phosphatidylglycerol + Diglucosyl-diacylglycerol <=> 1,2-Diacyl-sn-glycerol + Glycerophosphoglycoglycerolipid in the cytosol. Phosphatidylglycerol:membrane-derived-oligosaccharide-D-glucose (EC 2.7.8.20), no gene assigned.